ecModel (SysBioChalmers/EnzymeConstrained_humanModels): Pyrimidine metabolism (part 1 of 2)
Organism: Homo sapiens
387 reactions and 76 genes.

1. (arm)
   ATP + dUDP → pmet_HMR_4675  (mitochondria)
   Genes: NME1-NME2 or NME3 or NME4 or NME5 or NME7 or NME6 or NME1 or NME2

2. (No1)
   1.0522e-06 prot_Q13232 [extracellular] + pmet_HMR_4675 [mitochondria] → ADP [mitochondria] + dUTP [mitochondria]
   Genes: NME3

3. Ribonucleoside-Diphosphate Reductase (reversible), EC 1.17.4.1
   dUTP + H2O + mitooxidized thioredoxin → thioredoxin + UTP  (mitochondria)

4. Ribonucleoside-Diphosphate Reductase, EC 1.17.4.1
   thioredoxin + UTP → dUTP + H2O + mitooxidized thioredoxin  (mitochondria)

5. (arm)
   dUTP + H2O → pmet_HMR_4643  (mitochondria)
   Genes: ITPA or DUT

6. (No1)
   4.2735e-07 prot_Q9BY32 [extracellular] + pmet_HMR_4643 [mitochondria] → dUMP [mitochondria] + H+ [mitochondria] + PPi [mitochondria]
   Genes: ITPA

7. (No2)
   pmet_HMR_4643 [mitochondria] + 3.0292e-05 prot_P33316 [extracellular] → dUMP [mitochondria] + H+ [mitochondria] + PPi [mitochondria]
   Genes: DUT

8. (arm)
   dUTP + H2O + oxidized thioredoxin → pmet_HMR_6621  (mitochondria)
   Genes: RRM2B or TXN or RRM1 or RRM2

9. (No1)
   0.00095785 prot_Q7LG56 [extracellular] + pmet_HMR_6621 [mitochondria] → thioredoxin [mitochondria] + UTP [mitochondria]
   Genes: RRM2B

10. (reversible) (arm)
   thioredoxin + UTP → pmet_HMR_6621_REV  (mitochondria)
   Genes: RRM2B or TXN or RRM1 or RRM2

11. (reversible) (No1)
   0.00095785 prot_Q7LG56 [extracellular] + pmet_HMR_6621_REV [mitochondria] → dUTP [mitochondria] + H2O [mitochondria] + oxidized thioredoxin [mitochondria]
   Genes: RRM2B

12. (reversible) (No2)
   0.00095785 prot_P10599 [extracellular] + pmet_HMR_6621_REV [mitochondria] → dUTP [mitochondria] + H2O [mitochondria] + oxidized thioredoxin [mitochondria]
   Genes: TXN

13. (reversible) (No3)
   0.00095785 prot_P23921 [extracellular] + pmet_HMR_6621_REV [mitochondria] → dUTP [mitochondria] + H2O [mitochondria] + oxidized thioredoxin [mitochondria]
   Genes: RRM1

14. (reversible) (No4)
   0.00095785 prot_P31350 [extracellular] + pmet_HMR_6621_REV [mitochondria] → dUTP [mitochondria] + H2O [mitochondria] + oxidized thioredoxin [mitochondria]
   Genes: RRM2

15. (No2)
   0.00095785 prot_P10599 [extracellular] + pmet_HMR_6621 [mitochondria] → thioredoxin [mitochondria] + UTP [mitochondria]
   Genes: TXN

16. (No3)
   0.00095785 prot_P23921 [extracellular] + pmet_HMR_6621 [mitochondria] → thioredoxin [mitochondria] + UTP [mitochondria]
   Genes: RRM1

17. (No4)
   0.00095785 prot_P31350 [extracellular] + pmet_HMR_6621 [mitochondria] → thioredoxin [mitochondria] + UTP [mitochondria]
   Genes: RRM2

18. (No2)
   1.0522e-06 prot_O00746 [extracellular] + pmet_HMR_4675 [mitochondria] → ADP [mitochondria] + dUTP [mitochondria]
   Genes: NME4

19. (No3)
   1.0522e-06 prot_P56597 [extracellular] + pmet_HMR_4675 [mitochondria] → ADP [mitochondria] + dUTP [mitochondria]
   Genes: NME5

20. (No4)
   1.0522e-06 prot_Q9Y5B8 [extracellular] + pmet_HMR_4675 [mitochondria] → ADP [mitochondria] + dUTP [mitochondria]
   Genes: NME7

21. (No5)
   1.0522e-06 prot_O75414 [extracellular] + pmet_HMR_4675 [mitochondria] → ADP [mitochondria] + dUTP [mitochondria]
   Genes: NME6

22. (No6)
   1.0522e-06 prot_P15531 [extracellular] + pmet_HMR_4675 [mitochondria] → ADP [mitochondria] + dUTP [mitochondria]
   Genes: NME1

23. (No7)
   1.0522e-06 prot_P22392 [extracellular] + pmet_HMR_4675 [mitochondria] → ADP [mitochondria] + dUTP [mitochondria]
   Genes: NME2

24. (arm)
   H+ + NADPH + oxidized thioredoxin → pmet_HMR_3931  (cytosol)
   Genes: TXNRD2 or TXNRD3 or TXNRD1 or ENSG00000283374

25. (No1)
   pmet_HMR_3931 [cytosol] + 8.3417e-06 prot_Q9NNW7 [extracellular] → NADP+ [cytosol] + thioredoxin [cytosol]
   Genes: TXNRD2

26. (No2)
   pmet_HMR_3931 [cytosol] + 8.3417e-06 prot_Q86VQ6 [extracellular] → NADP+ [cytosol] + thioredoxin [cytosol]
   Genes: TXNRD3

27. (No3)
   pmet_HMR_3931 [cytosol] + 8.3417e-06 prot_Q16881 [extracellular] → NADP+ [cytosol] + thioredoxin [cytosol]
   Genes: TXNRD1

28. (No1)
   ADP [cytosol] + UDP [cytosol] + 1.4775e-06 prot_P30085 [extracellular] → ATP [cytosol] + UMP [cytosol]
   Genes: CMPK1

29. (arm)
   H2O + UMP → pmet_HMR_3970  (cytosol)
   Genes: NT5C2 or NT5C1A or NT5C3A or NT5C or NT5E or NT5C3B or NT5C1B or NT5M or NT5C1B-RDH14

30. (No1)
   9.6117e-07 prot_P49902 [extracellular] + pmet_HMR_3970 [cytosol] → Pi [cytosol] + uridine [cytosol]
   Genes: NT5C2

31. (arm)
   ITP + uridine → pmet_HMR_3969  (cytosol)
   Genes: UCK1 or UCK2

32. (No1)
   8.6806e-05 prot_Q9HA47 [extracellular] + pmet_HMR_3969 [cytosol] → H+ [cytosol] + IDP [cytosol] + UMP [cytosol]
   Genes: UCK1

33. (reversible) (No1)
   ATP [cytosol] + UMP [cytosol] + 1.4775e-06 prot_P30085 [extracellular] → ADP [cytosol] + UDP [cytosol]
   Genes: CMPK1

34. (No2)
   8.6806e-05 prot_Q9BZX2 [extracellular] + pmet_HMR_3969 [cytosol] → H+ [cytosol] + IDP [cytosol] + UMP [cytosol]
   Genes: UCK2

35. (arm)
   Pi + uridine → pmet_HMR_4579  (cytosol)
   Genes: UPP2 or UPP1

36. (No1)
   pmet_HMR_4579 [cytosol] + 7.7375e-06 prot_O95045 [extracellular] → ribose-1-phosphate [cytosol] + uracil [cytosol]
   Genes: UPP2

37. (reversible) (arm)
   ribose-1-phosphate + uracil → pmet_HMR_4579_REV  (cytosol)
   Genes: UPP2 or UPP1

38. (reversible) (No1)
   6.5591e-05 prot_O95045 [extracellular] + pmet_HMR_4579_REV [cytosol] → Pi [cytosol] + uridine [cytosol]
   Genes: UPP2

39. (arm)
   ATP + uridine → pmet_HMR_5299  (cytosol)
   Genes: UCK1 or UCK2 or UCKL1

40. (No1)
   8.6806e-05 prot_Q9HA47 [extracellular] + pmet_HMR_5299 [cytosol] → ADP [cytosol] + H+ [cytosol] + UMP [cytosol]
   Genes: UCK1

41. (No2)
   8.6806e-05 prot_Q9BZX2 [extracellular] + pmet_HMR_5299 [cytosol] → ADP [cytosol] + H+ [cytosol] + UMP [cytosol]
   Genes: UCK2

42. (No3)
   8.6806e-05 prot_Q9NWZ5 [extracellular] + pmet_HMR_5299 [cytosol] → ADP [cytosol] + H+ [cytosol] + UMP [cytosol]
   Genes: UCKL1

43. (arm)
   dUTP + uridine → pmet_HMR_5352  (cytosol)
   Genes: UCK1 or UCK2 or UCKL1

44. (No1)
   8.6806e-05 prot_Q9HA47 [extracellular] + pmet_HMR_5352 [cytosol] → dUDP [cytosol] + H+ [cytosol] + UMP [cytosol]
   Genes: UCK1

45. (reversible) (arm)
   ATP + dUDP → pmet_HMR_4673_REV  (cytosol)
   Genes: NME1-NME2 or NME3 or NME4 or NME5 or NME7 or NME6 or NME1 or NME2

46. (reversible) (No1)
   1.0522e-06 prot_Q13232 [extracellular] + pmet_HMR_4673_REV [cytosol] → ADP [cytosol] + dUTP [cytosol]
   Genes: NME3

47. (arm)
   ADP + dUTP → pmet_HMR_4673  (cytosol)
   Genes: NME1-NME2 or NME3 or NME4 or NME5 or NME7 or NME6 or NME1 or NME2

48. (No1)
   1.9841e-07 prot_Q13232 [extracellular] + pmet_HMR_4673 [cytosol] → ATP [cytosol] + dUDP [cytosol]
   Genes: NME3

49. (No2)
   1.9841e-07 prot_O00746 [extracellular] + pmet_HMR_4673 [cytosol] → ATP [cytosol] + dUDP [cytosol]
   Genes: NME4

50. (No3)
   1.9841e-07 prot_P56597 [extracellular] + pmet_HMR_4673 [cytosol] → ATP [cytosol] + dUDP [cytosol]
   Genes: NME5

51. (No4)
   1.9841e-07 prot_Q9Y5B8 [extracellular] + pmet_HMR_4673 [cytosol] → ATP [cytosol] + dUDP [cytosol]
   Genes: NME7

52. (No5)
   1.9841e-07 prot_O75414 [extracellular] + pmet_HMR_4673 [cytosol] → ATP [cytosol] + dUDP [cytosol]
   Genes: NME6

53. (No6)
   1.9841e-07 prot_P15531 [extracellular] + pmet_HMR_4673 [cytosol] → ATP [cytosol] + dUDP [cytosol]
   Genes: NME1

54. (No7)
   1.9841e-07 prot_P22392 [extracellular] + pmet_HMR_4673 [cytosol] → ATP [cytosol] + dUDP [cytosol]
   Genes: NME2

55. (arm)
   cytidine + dUTP → pmet_HMR_4676  (cytosol)
   Genes: UCK1 or UCK2 or UCKL1

56. (No1)
   8.6806e-05 prot_Q9HA47 [extracellular] + pmet_HMR_4676 [cytosol] → CMP [cytosol] + dUDP [cytosol] + H+ [cytosol]
   Genes: UCK1

57. (No2)
   8.6806e-05 prot_Q9BZX2 [extracellular] + pmet_HMR_4676 [cytosol] → CMP [cytosol] + dUDP [cytosol] + H+ [cytosol]
   Genes: UCK2

58. (No3)
   8.6806e-05 prot_Q9NWZ5 [extracellular] + pmet_HMR_4676 [cytosol] → CMP [cytosol] + dUDP [cytosol] + H+ [cytosol]
   Genes: UCKL1

59. (reversible) (No2)
   1.0522e-06 prot_O00746 [extracellular] + pmet_HMR_4673_REV [cytosol] → ADP [cytosol] + dUTP [cytosol]
   Genes: NME4

60. (reversible) (No3)
   1.0522e-06 prot_P56597 [extracellular] + pmet_HMR_4673_REV [cytosol] → ADP [cytosol] + dUTP [cytosol]
   Genes: NME5

61. (reversible) (No4)
   1.0522e-06 prot_Q9Y5B8 [extracellular] + pmet_HMR_4673_REV [cytosol] → ADP [cytosol] + dUTP [cytosol]
   Genes: NME7

62. (reversible) (No5)
   1.0522e-06 prot_O75414 [extracellular] + pmet_HMR_4673_REV [cytosol] → ADP [cytosol] + dUTP [cytosol]
   Genes: NME6

63. (reversible) (No6)
   1.0522e-06 prot_P15531 [extracellular] + pmet_HMR_4673_REV [cytosol] → ADP [cytosol] + dUTP [cytosol]
   Genes: NME1

64. (reversible) (No7)
   1.0522e-06 prot_P22392 [extracellular] + pmet_HMR_4673_REV [cytosol] → ADP [cytosol] + dUTP [cytosol]
   Genes: NME2

65. (No2)
   8.6806e-05 prot_Q9BZX2 [extracellular] + pmet_HMR_5352 [cytosol] → dUDP [cytosol] + H+ [cytosol] + UMP [cytosol]
   Genes: UCK2

66. (No3)
   8.6806e-05 prot_Q9NWZ5 [extracellular] + pmet_HMR_5352 [cytosol] → dUDP [cytosol] + H+ [cytosol] + UMP [cytosol]
   Genes: UCKL1

67. (reversible) (No2)
   6.5591e-05 prot_Q16831 [extracellular] + pmet_HMR_4579_REV [cytosol] → Pi [cytosol] + uridine [cytosol]
   Genes: UPP1

68. HMR_4343, EC 2.4.2.9
   PRPP + uracil → PPi + UMP  (cytosol)
   Genes: UPRT

69. (reversible) (No1)
   H+ [cytosol] + NADPH [cytosol] + uracil [cytosol] + 0.00017361 prot_Q12882 [extracellular] → 5,6-Dihydrouracil [cytosol] + NADP+ [cytosol]
   Genes: DPYD

70. (No1)
   5,6-Dihydrouracil [cytosol] + NADP+ [cytosol] + 0.00069444 prot_Q12882 [extracellular] → H+ [cytosol] + NADPH [cytosol] + uracil [cytosol]
   Genes: DPYD

71. (arm)
   5,6-Dihydrouracil + H2O → pmet_HMR_4346  (cytosol)
   Genes: DPYSL2 or DPYSL3 or DPYS

72. (No1)
   pmet_HMR_4346 [cytosol] + 6.1728e-07 prot_Q16555 [extracellular] → 3-ureidopropionate [cytosol] + H+ [cytosol]
   Genes: DPYSL2

73. (No2)
   pmet_HMR_4346 [cytosol] + 6.1728e-07 prot_Q14195 [extracellular] → 3-ureidopropionate [cytosol] + H+ [cytosol]
   Genes: DPYSL3

74. (No3)
   pmet_HMR_4346 [cytosol] + 6.1728e-07 prot_Q14117 [extracellular] → 3-ureidopropionate [cytosol] + H+ [cytosol]
   Genes: DPYS

75. (No2)
   pmet_HMR_4579 [cytosol] + 7.7375e-06 prot_Q16831 [extracellular] → ribose-1-phosphate [cytosol] + uracil [cytosol]
   Genes: UPP1

76. (No2)
   9.6117e-07 prot_Q9BXI3 [extracellular] + pmet_HMR_3970 [cytosol] → Pi [cytosol] + uridine [cytosol]
   Genes: NT5C1A

77. (No3)
   9.6117e-07 prot_Q9H0P0 [extracellular] + pmet_HMR_3970 [cytosol] → Pi [cytosol] + uridine [cytosol]
   Genes: NT5C3A

78. (No4)
   2.8607e-07 prot_Q8TCD5 [extracellular] + pmet_HMR_3970 [cytosol] → Pi [cytosol] + uridine [cytosol]
   Genes: NT5C

79. (No5)
   9.6117e-07 prot_P21589 [extracellular] + pmet_HMR_3970 [cytosol] → Pi [cytosol] + uridine [cytosol]
   Genes: NT5E

80. (No6)
   9.6117e-07 prot_Q969T7 [extracellular] + pmet_HMR_3970 [cytosol] → Pi [cytosol] + uridine [cytosol]
   Genes: NT5C3B

81. (No7)
   9.6117e-07 prot_Q96P26 [extracellular] + pmet_HMR_3970 [cytosol] → Pi [cytosol] + uridine [cytosol]
   Genes: NT5C1B

82. (No8)
   2.8607e-07 prot_Q9NPB1 [extracellular] + pmet_HMR_3970 [cytosol] → Pi [cytosol] + uridine [cytosol]
   Genes: NT5M

83. (No1)
   2 ATP [cytosol] + glutamine [cytosol] + H2O [cytosol] + HCO3- [cytosol] + 2.2222e-07 prot_P27708 [extracellular] → 2 ADP [cytosol] + carbamoyl-phosphate [cytosol] + glutamate [cytosol] + 2 H+ [cytosol] + Pi [cytosol]
   Genes: CAD

84. (reversible) (No1)
   aspartate [cytosol] + carbamoyl-phosphate [cytosol] + 1.0443e-07 prot_P27708 [extracellular] → H+ [cytosol] + N-carbamoyl-L-aspartate [cytosol] + Pi [cytosol]
   Genes: CAD

85. (No1)
   H+ [cytosol] + N-carbamoyl-L-aspartate [cytosol] + Pi [cytosol] + 0.00011201 prot_P27708 [extracellular] → aspartate [cytosol] + carbamoyl-phosphate [cytosol]
   Genes: CAD

86. (reversible) (No1)
   H+ [cytosol] + N-carbamoyl-L-aspartate [cytosol] + 0.00011201 prot_P27708 [extracellular] → (S)-dihydroorotate [cytosol] + H2O [cytosol]
   Genes: CAD

87. (No1)
   (S)-dihydroorotate [cytosol] + H2O [cytosol] + 0.00014854 prot_P27708 [extracellular] → H+ [cytosol] + N-carbamoyl-L-aspartate [cytosol]
   Genes: CAD

88. (No1)
   (S)-dihydroorotate [cytosol] + ubiquinone [mitochondria] + 3.23e-06 prot_Q02127 [extracellular] → orotate [cytosol] + ubiquinol [mitochondria]
   Genes: DHODH

89. (reversible) (No1)
   orotate [cytosol] + PRPP [cytosol] + 2.572e-05 prot_P11172 [extracellular] → orotidine-5-phosphate [cytosol] + PPi [cytosol]
   Genes: UMPS

90. (No1)
   H+ [cytosol] + orotidine-5-phosphate [cytosol] + 3.4294e-05 prot_P11172 [extracellular] → CO2 [cytosol] + UMP [cytosol]
   Genes: UMPS

91. (No1)
   orotidine-5-phosphate [cytosol] + PPi [cytosol] + 3.4294e-05 prot_P11172 [extracellular] → orotate [cytosol] + PRPP [cytosol]
   Genes: UMPS

92. (reversible) (No1)
   orotate [cytosol] + ubiquinol [mitochondria] + 3.7037e-06 prot_Q02127 [extracellular] → (S)-dihydroorotate [cytosol] + ubiquinone [mitochondria]
   Genes: DHODH

93. (arm)
   H2O + UDP → pmet_HMR_4059  (endoplasmic reticulum)
   Genes: ENTPD2 or ENTPD1 or ENTPD3 or CANT1 or ENTPD5 or ENTPD8 or ENTPD4 or ENTPD6

94. (No1)
   3.4336e-06 prot_Q9Y5L3 [extracellular] + pmet_HMR_4059 [endoplasmic reticulum] → H+ [endoplasmic reticulum] + Pi [endoplasmic reticulum] + UMP [endoplasmic reticulum]
   Genes: ENTPD2

95. (No2)
   3.4336e-06 prot_P49961 [extracellular] + pmet_HMR_4059 [endoplasmic reticulum] → H+ [endoplasmic reticulum] + Pi [endoplasmic reticulum] + UMP [endoplasmic reticulum]
   Genes: ENTPD1

96. (No3)
   3.4336e-06 prot_O75355 [extracellular] + pmet_HMR_4059 [endoplasmic reticulum] → H+ [endoplasmic reticulum] + Pi [endoplasmic reticulum] + UMP [endoplasmic reticulum]
   Genes: ENTPD3

97. (No4)
   1.1671e-06 prot_Q8WVQ1 [extracellular] + pmet_HMR_4059 [endoplasmic reticulum] → H+ [endoplasmic reticulum] + Pi [endoplasmic reticulum] + UMP [endoplasmic reticulum]
   Genes: CANT1

98. (No5)
   7.2527e-08 prot_O75356 [extracellular] + pmet_HMR_4059 [endoplasmic reticulum] → H+ [endoplasmic reticulum] + Pi [endoplasmic reticulum] + UMP [endoplasmic reticulum]
   Genes: ENTPD5

99. (No6)
   3.4336e-06 prot_Q5MY95 [extracellular] + pmet_HMR_4059 [endoplasmic reticulum] → H+ [endoplasmic reticulum] + Pi [endoplasmic reticulum] + UMP [endoplasmic reticulum]
   Genes: ENTPD8

100. (No7)
   1.1671e-06 prot_Q9Y227 [extracellular] + pmet_HMR_4059 [endoplasmic reticulum] → H+ [endoplasmic reticulum] + Pi [endoplasmic reticulum] + UMP [endoplasmic reticulum]
   Genes: ENTPD4

101. (No8)
   1.1671e-06 prot_O75354 [extracellular] + pmet_HMR_4059 [endoplasmic reticulum] → H+ [endoplasmic reticulum] + Pi [endoplasmic reticulum] + UMP [endoplasmic reticulum]
   Genes: ENTPD6

102. (arm)
   H2O + UDP → pmet_HMR_4060  (extracellular)
   Genes: ENTPD2 or ENTPD1 or ENTPD3 or CANT1 or ENTPD5 or ENTPD8 or ENTPD4 or ENTPD6

103. (No1)
   3.4336e-06 prot_Q9Y5L3 + pmet_HMR_4060 → H+ + Pi + UMP  (extracellular)
   Genes: ENTPD2

104. (No2)
   3.4336e-06 prot_P49961 + pmet_HMR_4060 → H+ + Pi + UMP  (extracellular)
   Genes: ENTPD1

105. (No3)
   3.4336e-06 prot_O75355 + pmet_HMR_4060 → H+ + Pi + UMP  (extracellular)
   Genes: ENTPD3

106. (No4)
   1.1671e-06 prot_Q8WVQ1 + pmet_HMR_4060 → H+ + Pi + UMP  (extracellular)
   Genes: CANT1

107. (No5)
   7.2527e-08 prot_O75356 + pmet_HMR_4060 → H+ + Pi + UMP  (extracellular)
   Genes: ENTPD5

108. (No6)
   3.4336e-06 prot_Q5MY95 + pmet_HMR_4060 → H+ + Pi + UMP  (extracellular)
   Genes: ENTPD8

109. (No7)
   1.1671e-06 prot_Q9Y227 + pmet_HMR_4060 → H+ + Pi + UMP  (extracellular)
   Genes: ENTPD4

110. (No8)
   1.1671e-06 prot_O75354 + pmet_HMR_4060 → H+ + Pi + UMP  (extracellular)
   Genes: ENTPD6

111. (arm)
   H2O + UDP-glucose → pmet_HMR_4127  (cytosol)
   Genes: ENPP3 or NUDT14 or ENPP1

112. (No1)
   pmet_HMR_4127 [cytosol] + 9.8503e-07 prot_O14638 [extracellular] → glucose-1-phosphate [cytosol] + 2 H+ [cytosol] + UMP [cytosol]
   Genes: ENPP3

113. (No2)
   pmet_HMR_4127 [cytosol] + 2.8637e-06 prot_O95848 [extracellular] → glucose-1-phosphate [cytosol] + 2 H+ [cytosol] + UMP [cytosol]
   Genes: NUDT14

114. (No3)
   pmet_HMR_4127 [cytosol] + 9.8503e-07 prot_P22413 [extracellular] → glucose-1-phosphate [cytosol] + 2 H+ [cytosol] + UMP [cytosol]
   Genes: ENPP1

115. (arm)
   CMP + H2O → pmet_HMR_4177  (cytosol)
   Genes: ACP3 or NT5C2 or NT5C1A or NT5C3A or NT5C or NT5E or NT5C3B or RBAK or NT5C1B or NT5M or NT5C1B-RDH14

116. (No1)
   9.6117e-07 prot_P15309 [extracellular] + pmet_HMR_4177 [cytosol] → cytidine [cytosol] + Pi [cytosol]
   Genes: ACP3

117. (arm)
   cytidine + GTP → pmet_HMR_4182  (cytosol)
   Genes: FAM20B or FN3KRP or NOL9 or FN3K or FGGY

118. (No1)
   pmet_HMR_4182 [cytosol] + 8.6806e-05 prot_O75063 [extracellular] → CMP [cytosol] + GDP [cytosol] + H+ [cytosol]
   Genes: FAM20B

119. (No2)
   pmet_HMR_4182 [cytosol] + 8.6806e-05 prot_Q9HA64 [extracellular] → CMP [cytosol] + GDP [cytosol] + H+ [cytosol]
   Genes: FN3KRP

120. (No3)
   pmet_HMR_4182 [cytosol] + 8.6806e-05 prot_Q5SY16 [extracellular] → CMP [cytosol] + GDP [cytosol] + H+ [cytosol]
   Genes: NOL9

121. (No4)
   pmet_HMR_4182 [cytosol] + 8.6806e-05 prot_Q9H479 [extracellular] → CMP [cytosol] + GDP [cytosol] + H+ [cytosol]
   Genes: FN3K

122. (No5)
   pmet_HMR_4182 [cytosol] + 8.6806e-05 prot_Q96C11 [extracellular] → CMP [cytosol] + GDP [cytosol] + H+ [cytosol]
   Genes: FGGY

123. (arm)
   cytidine + H2O → pmet_HMR_4580  (cytosol)
   Genes: AICDA or CDA or APOBEC4

124. (No1)
   5.787e-05 prot_Q9GZX7 [extracellular] + pmet_HMR_4580 [cytosol] → NH3 [cytosol] + uridine [cytosol]
   Genes: AICDA

125. (No2)
   5.787e-05 prot_P32320 [extracellular] + pmet_HMR_4580 [cytosol] → NH3 [cytosol] + uridine [cytosol]
   Genes: CDA

126. (No3)
   pmet_HMR_4580 [cytosol] + 5.787e-05 prot_Q8WW27 [extracellular] → NH3 [cytosol] + uridine [cytosol]
   Genes: APOBEC4

127. (No2)
   9.6117e-07 prot_P49902 [extracellular] + pmet_HMR_4177 [cytosol] → cytidine [cytosol] + Pi [cytosol]
   Genes: NT5C2

128. (No3)
   9.6117e-07 prot_Q9BXI3 [extracellular] + pmet_HMR_4177 [cytosol] → cytidine [cytosol] + Pi [cytosol]
   Genes: NT5C1A

129. (No4)
   9.6117e-07 prot_Q9H0P0 [extracellular] + pmet_HMR_4177 [cytosol] → cytidine [cytosol] + Pi [cytosol]
   Genes: NT5C3A

130. (No5)
   2.8607e-07 prot_Q8TCD5 [extracellular] + pmet_HMR_4177 [cytosol] → cytidine [cytosol] + Pi [cytosol]
   Genes: NT5C

131. (No6)
   9.6117e-07 prot_P21589 [extracellular] + pmet_HMR_4177 [cytosol] → cytidine [cytosol] + Pi [cytosol]
   Genes: NT5E

132. (No7)
   9.6117e-07 prot_Q969T7 [extracellular] + pmet_HMR_4177 [cytosol] → cytidine [cytosol] + Pi [cytosol]
   Genes: NT5C3B

133. (No8)
   2.8607e-07 prot_Q9NYW8 [extracellular] + pmet_HMR_4177 [cytosol] → cytidine [cytosol] + Pi [cytosol]
   Genes: RBAK

134. (No9)
   9.6117e-07 prot_Q96P26 [extracellular] + pmet_HMR_4177 [cytosol] → cytidine [cytosol] + Pi [cytosol]
   Genes: NT5C1B

135. (No10)
   2.8607e-07 prot_Q9NPB1 [extracellular] + pmet_HMR_4177 [cytosol] → cytidine [cytosol] + Pi [cytosol]
   Genes: NT5M

136. (arm)
   CMP + H2O → pmet_HMR_4179  (extracellular)
   Genes: ACP3 or NT5C2 or NT5C1A or NT5C3A or NT5C or NT5E or NT5C3B or RBAK or NT5C1B or NT5M or NT5C1B-RDH14

137. (No1)
   9.6117e-07 prot_P15309 + pmet_HMR_4179 → cytidine + Pi  (extracellular)
   Genes: ACP3

138. (No2)
   9.6117e-07 prot_P49902 + pmet_HMR_4179 → cytidine + Pi  (extracellular)
   Genes: NT5C2

139. (No3)
   9.6117e-07 prot_Q9BXI3 + pmet_HMR_4179 → cytidine + Pi  (extracellular)
   Genes: NT5C1A

140. (No4)
   9.6117e-07 prot_Q9H0P0 + pmet_HMR_4179 → cytidine + Pi  (extracellular)
   Genes: NT5C3A

141. (No5)
   2.8607e-07 prot_Q8TCD5 + pmet_HMR_4179 → cytidine + Pi  (extracellular)
   Genes: NT5C

142. (No6)
   9.6117e-07 prot_P21589 + pmet_HMR_4179 → cytidine + Pi  (extracellular)
   Genes: NT5E

143. (No7)
   9.6117e-07 prot_Q969T7 + pmet_HMR_4179 → cytidine + Pi  (extracellular)
   Genes: NT5C3B

144. (No8)
   2.8607e-07 prot_Q9NYW8 + pmet_HMR_4179 → cytidine + Pi  (extracellular)
   Genes: RBAK

145. (No9)
   9.6117e-07 prot_Q96P26 + pmet_HMR_4179 → cytidine + Pi  (extracellular)
   Genes: NT5C1B

146. (No10)
   2.8607e-07 prot_Q9NPB1 + pmet_HMR_4179 → cytidine + Pi  (extracellular)
   Genes: NT5M

147. (arm)
   CTP + H2O → pmet_HMR_4192  (extracellular)
   Genes: ENTPD1 or ENTPD3 or ENTPD8

148. (No1)
   2.0949e-07 prot_P49961 + pmet_HMR_4192 → CDP + H+ + Pi  (extracellular)
   Genes: ENTPD1

149. (arm)
   CDP + H2O → pmet_HMR_4183  (extracellular)
   Genes: ENTPD1 or ENTPD3 or ENTPD8

150. (No1)
   2.0949e-07 prot_P49961 + pmet_HMR_4183 → CMP + H+ + Pi  (extracellular)
   Genes: ENTPD1

151. (No2)
   2.0949e-07 prot_O75355 + pmet_HMR_4183 → CMP + H+ + Pi  (extracellular)
   Genes: ENTPD3

152. (No3)
   2.0949e-07 prot_Q5MY95 + pmet_HMR_4183 → CMP + H+ + Pi  (extracellular)
   Genes: ENTPD8

153. (No2)
   2.0949e-07 prot_O75355 + pmet_HMR_4192 → CDP + H+ + Pi  (extracellular)
   Genes: ENTPD3

154. (No3)
   2.0949e-07 prot_Q5MY95 + pmet_HMR_4192 → CDP + H+ + Pi  (extracellular)
   Genes: ENTPD8

155. (No1)
   H2O + UTP + 2.924e-06 prot_Q9BY32 → H+ + PPi + UMP  (extracellular)
   Genes: ITPA

156. (No1)
   H+ [mitochondria] + NADH [mitochondria] + thymine [mitochondria] + 0.00024958 prot_Q12882 [extracellular] → dihydrothymine [mitochondria] + NAD+ [mitochondria]
   Genes: DPYD

157. (arm)
   thioredoxin + UTP → pmet_HMR_6622  (nucleus)
   Genes: RRM2B or TXN or RRM1 or RRM2

158. (No1)
   0.00095785 prot_Q7LG56 [extracellular] + pmet_HMR_6622 [nucleus] → dUTP [nucleus] + H2O [nucleus] + oxidized thioredoxin [nucleus]
   Genes: RRM2B

159. (No2)
   0.00095785 prot_P10599 [extracellular] + pmet_HMR_6622 [nucleus] → dUTP [nucleus] + H2O [nucleus] + oxidized thioredoxin [nucleus]
   Genes: TXN

160. (No3)
   0.00095785 prot_P23921 [extracellular] + pmet_HMR_6622 [nucleus] → dUTP [nucleus] + H2O [nucleus] + oxidized thioredoxin [nucleus]
   Genes: RRM1

161. (No4)
   0.00095785 prot_P31350 [extracellular] + pmet_HMR_6622 [nucleus] → dUTP [nucleus] + H2O [nucleus] + oxidized thioredoxin [nucleus]
   Genes: RRM2

162. (No1)
   deoxyuridine [mitochondria] + dGTP [mitochondria] + 5.2411e-05 prot_O00142 [extracellular] → dGDP [mitochondria] + dUMP [mitochondria] + H+ [mitochondria]
   Genes: TK2

163. (reversible) (arm)
   ATP + UDP → pmet_HMR_4006_REV  (cytosol)
   Genes: NME1-NME2 or NME3 or NME4 or NME5 or NME7 or NME6 or NME1 or NME2

164. (reversible) (No1)
   1.0522e-06 prot_Q13232 [extracellular] + pmet_HMR_4006_REV [cytosol] → ADP [cytosol] + UTP [cytosol]
   Genes: NME3

165. (arm)
   ADP + UTP → pmet_HMR_4006  (cytosol)
   Genes: NME1-NME2 or NME3 or NME4 or NME5 or NME7 or NME6 or NME1 or NME2

166. (No1)
   1.9841e-07 prot_Q13232 [extracellular] + pmet_HMR_4006 [cytosol] → ATP [cytosol] + UDP [cytosol]
   Genes: NME3

167. (No2)
   1.9841e-07 prot_O00746 [extracellular] + pmet_HMR_4006 [cytosol] → ATP [cytosol] + UDP [cytosol]
   Genes: NME4

168. (No3)
   1.9841e-07 prot_P56597 [extracellular] + pmet_HMR_4006 [cytosol] → ATP [cytosol] + UDP [cytosol]
   Genes: NME5

169. (No4)
   1.9841e-07 prot_Q9Y5B8 [extracellular] + pmet_HMR_4006 [cytosol] → ATP [cytosol] + UDP [cytosol]
   Genes: NME7

170. (No5)
   1.9841e-07 prot_O75414 [extracellular] + pmet_HMR_4006 [cytosol] → ATP [cytosol] + UDP [cytosol]
   Genes: NME6

171. (No6)
   1.9841e-07 prot_P15531 [extracellular] + pmet_HMR_4006 [cytosol] → ATP [cytosol] + UDP [cytosol]
   Genes: NME1

172. (No7)
   1.9841e-07 prot_P22392 [extracellular] + pmet_HMR_4006 [cytosol] → ATP [cytosol] + UDP [cytosol]
   Genes: NME2

173. (arm)
   ATP + NH3 + UTP → pmet_HMR_4032  (cytosol)
   Genes: CTPS2 or CTPS1

174. (No1)
   pmet_HMR_4032 [cytosol] + 1.9841e-05 prot_Q9NRF8 [extracellular] → ADP [cytosol] + CTP [cytosol] + H+ [cytosol] + Pi [cytosol]
   Genes: CTPS2

175. (arm)
   ADP + CTP → pmet_HMR_4028  (cytosol)
   Genes: NME1-NME2 or NME3 or NME4 or NME5 or NME7 or NME6 or NME1 or NME2

176. (No1)
   1.213e-06 prot_Q13232 [extracellular] + pmet_HMR_4028 [cytosol] → ATP [cytosol] + CDP [cytosol]
   Genes: NME3

177. (reversible) (arm)
   ATP + CDP → pmet_HMR_4028_REV  (cytosol)
   Genes: NME1-NME2 or NME3 or NME4 or NME5 or NME7 or NME6 or NME1 or NME2

178. (reversible) (No1)
   1.0522e-06 prot_Q13232 [extracellular] + pmet_HMR_4028_REV [cytosol] → ADP [cytosol] + CTP [cytosol]
   Genes: NME3

179. (reversible) (No2)
   1.0522e-06 prot_O00746 [extracellular] + pmet_HMR_4028_REV [cytosol] → ADP [cytosol] + CTP [cytosol]
   Genes: NME4

180. (reversible) (No3)
   1.0522e-06 prot_P56597 [extracellular] + pmet_HMR_4028_REV [cytosol] → ADP [cytosol] + CTP [cytosol]
   Genes: NME5

181. (reversible) (No4)
   1.0522e-06 prot_Q9Y5B8 [extracellular] + pmet_HMR_4028_REV [cytosol] → ADP [cytosol] + CTP [cytosol]
   Genes: NME7

182. (reversible) (No5)
   1.0522e-06 prot_O75414 [extracellular] + pmet_HMR_4028_REV [cytosol] → ADP [cytosol] + CTP [cytosol]
   Genes: NME6

183. (reversible) (No6)
   1.0522e-06 prot_P15531 [extracellular] + pmet_HMR_4028_REV [cytosol] → ADP [cytosol] + CTP [cytosol]
   Genes: NME1

184. (reversible) (No7)
   1.0522e-06 prot_P22392 [extracellular] + pmet_HMR_4028_REV [cytosol] → ADP [cytosol] + CTP [cytosol]
   Genes: NME2

185. (No2)
   1.213e-06 prot_O00746 [extracellular] + pmet_HMR_4028 [cytosol] → ATP [cytosol] + CDP [cytosol]
   Genes: NME4

186. (No3)
   1.213e-06 prot_P56597 [extracellular] + pmet_HMR_4028 [cytosol] → ATP [cytosol] + CDP [cytosol]
   Genes: NME5

187. (No4)
   1.213e-06 prot_Q9Y5B8 [extracellular] + pmet_HMR_4028 [cytosol] → ATP [cytosol] + CDP [cytosol]
   Genes: NME7

188. (No5)
   1.213e-06 prot_O75414 [extracellular] + pmet_HMR_4028 [cytosol] → ATP [cytosol] + CDP [cytosol]
   Genes: NME6

189. (No6)
   1.213e-06 prot_P15531 [extracellular] + pmet_HMR_4028 [cytosol] → ATP [cytosol] + CDP [cytosol]
   Genes: NME1

190. (No7)
   1.213e-06 prot_P22392 [extracellular] + pmet_HMR_4028 [cytosol] → ATP [cytosol] + CDP [cytosol]
   Genes: NME2

191. (No2)
   pmet_HMR_4032 [cytosol] + 1.9841e-05 prot_P17812 [extracellular] → ADP [cytosol] + CTP [cytosol] + H+ [cytosol] + Pi [cytosol]
   Genes: CTPS1

192. (arm)
   ATP + glutamine + H2O + UTP → pmet_HMR_4194  (cytosol)
   Genes: CTPS2 or CTPS1

193. (No1)
   1.9841e-05 prot_Q9NRF8 [extracellular] + pmet_HMR_4194 [cytosol] → ADP [cytosol] + CTP [cytosol] + glutamate [cytosol] + 2 H+ [cytosol] + Pi [cytosol]
   Genes: CTPS2

194. (No2)
   1.9841e-05 prot_P17812 [extracellular] + pmet_HMR_4194 [cytosol] → ADP [cytosol] + CTP [cytosol] + glutamate [cytosol] + 2 H+ [cytosol] + Pi [cytosol]
   Genes: CTPS1

195. (reversible) (No2)
   1.0522e-06 prot_O00746 [extracellular] + pmet_HMR_4006_REV [cytosol] → ADP [cytosol] + UTP [cytosol]
   Genes: NME4

196. (reversible) (No3)
   1.0522e-06 prot_P56597 [extracellular] + pmet_HMR_4006_REV [cytosol] → ADP [cytosol] + UTP [cytosol]
   Genes: NME5

197. (reversible) (No4)
   1.0522e-06 prot_Q9Y5B8 [extracellular] + pmet_HMR_4006_REV [cytosol] → ADP [cytosol] + UTP [cytosol]
   Genes: NME7